Pathway: Lysine biosynthesis - Microbacterium sp. PAMC 28756
KEGG pathway mip00300
Organism: Microbacterium sp. PAMC 28756 (Prokaryotes > Bacteria > Actinomycetota > Microbacterium)
Derived from the reference map by orthology, which does not show that the pathway is active here.
Class: Metabolism > Amino acid metabolism

[Lysine biosynthesis, succinyl-DAP pathway, aspartate => lysine (module M00016, complete in this genome)]
1) L-Aspartate => 4-Phospho-L-aspartate. ATP + L-Aspartate <=> ADP + 4-Phospho-L-aspartate (R00480, EC 2.7.2.4). Catalysed by aspartate kinase: AXH82_02380.
2) 4-Phospho-L-aspartate => L-Aspartate 4-semialdehyde. L-Aspartate 4-semialdehyde + Orthophosphate + NADP+ <=> 4-Phospho-L-aspartate + NADPH + H+ (R02291, EC 1.2.1.11). Catalysed by aspartate-semialdehyde dehydrogenase: AXH82_02375.
3) L-Aspartate 4-semialdehyde => (2S,4S)-4-Hydroxy-2,3,4,5-tetrahydrodipicolinate. L-Aspartate 4-semialdehyde + Pyruvate <=> (2S,4S)-4-Hydroxy-2,3,4,5-tetrahydrodipicolinate + H2O (R10147, EC 4.3.3.7). Catalysed by 4-hydroxy-tetrahydrodipicolinate synthase: AXH82_06085, AXH82_13560, AXH82_05140.
4) (2S,4S)-4-Hydroxy-2,3,4,5-tetrahydrodipicolinate => 2,3,4,5-Tetrahydrodipicolinate. 2,3,4,5-Tetrahydrodipicolinate + NAD+ + H2O <=> (2S,4S)-4-Hydroxy-2,3,4,5-tetrahydrodipicolinate + NADH + H+ (R04198, EC 1.17.1.8). Catalysed by 4-hydroxy-tetrahydrodipicolinate reductase: AXH82_13515. Alternatively: 2,3,4,5-Tetrahydrodipicolinate + NADP+ + H2O <=> (2S,4S)-4-Hydroxy-2,3,4,5-tetrahydrodipicolinate + NADPH + H+ (R04199, EC 1.17.1.8). Catalysed by 4-hydroxy-tetrahydrodipicolinate reductase: AXH82_13515.
5) 2,3,4,5-Tetrahydrodipicolinate => N-Succinyl-2-L-amino-6-oxoheptanedioate. Succinyl-CoA + 2,3,4,5-Tetrahydrodipicolinate + H2O <=> CoA + N-Succinyl-2-L-amino-6-oxoheptanedioate (R04365, EC 2.3.1.117). Catalysed by 2,3,4,5-tetrahydropyridine-2,6-dicarboxylate N-succinyltransferase: AXH82_12195.
6) N-Succinyl-2-L-amino-6-oxoheptanedioate <=> N-Succinyl-LL-2,6-diaminoheptanedioate. N-Succinyl-LL-2,6-diaminoheptanedioate + 2-Oxoglutarate <=> N-Succinyl-2-L-amino-6-oxoheptanedioate + L-Glutamate (R04475, EC 2.6.1.17). Catalysed by acetylornithine/N-succinyldiaminopimelate aminotransferase: AXH82_00350; N-succinyldiaminopimelate aminotransferase: AXH82_12365.
7) N-Succinyl-LL-2,6-diaminoheptanedioate => LL-2,6-Diaminoheptanedioate. N-Succinyl-LL-2,6-diaminoheptanedioate + H2O <=> Succinate + LL-2,6-Diaminoheptanedioate (R02734, EC 3.5.1.18). Catalysed by succinyl-diaminopimelate desuccinylase: AXH82_12200.
8) LL-2,6-Diaminoheptanedioate <=> meso-2,6-Diaminoheptanedioate (R02735, EC 5.1.1.7). Catalysed by diaminopimelate epimerase: AXH82_13620.
9) meso-2,6-Diaminoheptanedioate => L-Lysine. meso-2,6-Diaminoheptanedioate <=> L-Lysine + CO2 (R00451, EC 4.1.1.20). Catalysed by diaminopimelate decarboxylase: AXH82_13095.

[Further reactions]
  meso-2,6-Diaminoheptanedioate => UDP-N-acetylmuramoyl-L-alanyl-gamma-D-glutamyl-meso-2,6-diaminopimelate. ATP + UDP-N-acetylmuramoyl-L-alanyl-D-glutamate + meso-2,6-Diaminoheptanedioate <=> ADP + Orthophosphate + UDP-N-acetylmuramoyl-L-alanyl-gamma-D-glutamyl-meso-2,6-diaminopimelate (R02788, EC 6.3.2.13). Catalysed by UDP-N-acetylmuramoyl-L-alanyl-D-glutamate--2,6-diaminopimelate ligase: AXH82_13255.
  UDP-N-acetylmuramoyl-L-alanyl-gamma-D-glutamyl-meso-2,6-diaminopimelate => UDP-N-acetylmuramoyl-L-alanyl-D-glutamyl-6-carboxy-L-lysyl-D-alanyl-D-alanine. ATP + UDP-N-acetylmuramoyl-L-alanyl-gamma-D-glutamyl-meso-2,6-diaminopimelate + D-Alanyl-D-alanine <=> ADP + Orthophosphate + UDP-N-acetylmuramoyl-L-alanyl-D-glutamyl-6-carboxy-L-lysyl-D-alanyl-D-alanine (R04617, EC 6.3.2.10). Catalysed by UDP-N-acetylmuramoyl-tripeptide--D-alanyl-D-alanine ligase: AXH82_16820.
  L-Homoserine <=> L-Aspartate 4-semialdehyde. L-Homoserine + NAD+ <=> L-Aspartate 4-semialdehyde + NADH + H+ (R01773, EC 1.1.1.3). Catalysed by homoserine dehydrogenase: AXH82_13100.
  L-Homoserine <=> L-Aspartate 4-semialdehyde. L-Homoserine + NADP+ <=> L-Aspartate 4-semialdehyde + NADPH + H+ (R01775, EC 1.1.1.3). Catalysed by homoserine dehydrogenase: AXH82_13100.

[Modules complete in this genome]
  Lysine biosynthesis, succinyl-DAP pathway, aspartate => lysine (M00016)
